Lactobacillus salivarius strain 01M14315 (Tjmoutinho/Lactobacillus): Glycerophospholipid metabolism
Organism: Ligilactobacillus salivarius
10 reactions and 9 genes.
The model file names no subsystems; reactions are grouped by the subsystem or pathway that their identifiers have in BiGG, VMH, KEGG or MetaCyc, so a group may be only a fragment of its pathway.

1. sn-Glycero-3-phosphocholine glycerophosphohydrolase (rxn00758_c), EC 3.1.4.2, 3.1.4.46
   H2O + Glycerophosphocholine -> H+ + Glycerol-3-phosphate + Choline  (cytosol)
   Genes: 1624__SBML_DOTHSBML_DOT__peg_._1373 or 1624__SBML_DOTHSBML_DOT__peg_._1470

2. sn-Glycerol-3-phosphate:NADP+ 2-oxidoreductase (rxn00612_c), EC 1.1.1.94
   NADP + Glycerol-3-phosphate <-> NADPH + H+ + Glycerone-phosphate  (cytosol)
   Genes: 1624__SBML_DOTHSBML_DOT__peg_._201 or 1624__SBML_DOTHSBML_DOT__peg_._201

3. sn-Glycerol-3-phosphate:NAD+ 2-oxidoreductase (rxn00611_c), EC 1.1.1.8, 1.1.1.94
   NAD + Glycerol-3-phosphate <-> NADH + H+ + Glycerone-phosphate  (cytosol)
   Genes: 1624__SBML_DOTHSBML_DOT__peg_._201 or 1624__SBML_DOTHSBML_DOT__peg_._201

4. Acyl-CoA:glycerone-phosphate O-acyltransferase (rxn05919_c), EC 2.3.1.42
   Glycerone-phosphate + Acyl-CoA <-> CoA + Acylglycerone phosphate  (cytosol)
   Genes: 1624__SBML_DOTHSBML_DOT__peg_._1477 or 1624__SBML_DOTHSBML_DOT__peg_._1485

5. sn-Glycerol-3-phosphate:(acceptor) 2-oxidoreductase (rxn00616_c), EC 1.1.5.3, 1.1.99.5
   FAD + H+ + Glycerol-3-phosphate <-> Glycerone-phosphate + FADH2  (cytosol)
   Genes: 1624__SBML_DOTHSBML_DOT__peg_._1801

6. sn-Glycero-3-phosphoethanolamine glycerophosphohydrolase (rxn01073_c), EC 3.1.4.2, 3.1.4.46
   H2O + Glycerophosphoethanolamine <-> H+ + Glycerol-3-phosphate + Aminoethanol  (cytosol)
   Genes: 1624__SBML_DOTHSBML_DOT__peg_._1373 or 1624__SBML_DOTHSBML_DOT__peg_._1470

7. CTP:sn-glycerol-3-phosphate cytidylyltransferase (rxn00621_c), EC 2.7.7.39
   CTP + Glycerol-3-phosphate -> PPi + CDPglycerol  (cytosol)

8. ethanolamine ammonia-lyase (acetaldehyde-forming) (rxn00539_c), EC 4.3.1.7
   Aminoethanol <-> NH3 + Acetaldehyde  (cytosol)
   Genes: 1624__SBML_DOTHSBML_DOT__peg_._343

9. ATP:choline phosphotransferase (rxn00751_c), EC 2.7.1.32
   ATP + Choline <-> ADP + H+ + Phosphocholine  (cytosol)
   Genes: 1624__SBML_DOTHSBML_DOT__peg_._508

10. CTP:ethanolamine-phosphate cytidylyltransferase (rxn01479_c), EC 2.7.7.14
   CTP + Phosphoethanolamine <-> PPi + CDPethanolamine  (cytosol)
   Genes: 1624__SBML_DOTHSBML_DOT__peg_._327

Genes: 1624__SBML_DOTHSBML_DOT__peg_._343, 1624__SBML_DOTHSBML_DOT__peg_._201, 1624__SBML_DOTHSBML_DOT__peg_._1373, 1624__SBML_DOTHSBML_DOT__peg_._1470, 1624__SBML_DOTHSBML_DOT__peg_._327, 1624__SBML_DOTHSBML_DOT__peg_._508, 1624__SBML_DOTHSBML_DOT__peg_._1477, 1624__SBML_DOTHSBML_DOT__peg_._1485, 1624__SBML_DOTHSBML_DOT__peg_._1801